modelPP_hLF (edkerk/pcSecYeastSpecies): Cofactor and Prosthetic Group Biosynthesis
Organism: Komagataella phaffii GS115
6 reactions.
The model file names no subsystems; reactions are grouped by the subsystem or pathway that their identifiers have in BiGG, VMH, KEGG or MetaCyc, so a group may be only a fragment of its pathway.

reaction | equation | compartment | EC | gene rule | PMID
DNTPPA: Dihydroneopterin triphosphate pyrophosphatase | H2O + 2-Amino-4-hydroxy-6-(erythro-1,2,3-trihydroxypropyl)dihydropteridine triphosphate -> Diphosphate + H+ + Dihydroneopterin monophosphate | cytoplasm | 3.6.1.67 | - | -
FMNRx: FMN reductase | H+ + NADH + FMN -> NAD+ + Reduced FMN | cytoplasm | 1.5.1.-, 1.5.1.36, 1.5.1.39 | - | -
ASP1DC: aspartate 1-decarboxylase | H+ + L-Aspartate -> CO2 + beta-Alanine | cytoplasm | 4.1.1.11, 4.1.1.15 | - | -
NADN: NAD nucleosidase | H2O + NAD+ -> H+ + Nicotinamide + ADP-ribose | cytoplasm | 3.2.2.5, 3.2.2.6, 3.5.1.- | - | -
NADPPPS: NADP phosphatase | H2O + NADP -> Phosphate + NAD+ | cytoplasm | 3.1.3.-, 3.1.3.1, 3.1.3.2 | - | -
QULNS: quinolinate synthase | Iminoaspartate + Dihydroxyacetone phosphate -> 2 H2O + Phosphate + Quinolinate | cytoplasm | 2.5.1.72 | - | -